One subsystem of SRR9206286.asm1 (Gibbons-Lab/2021_microbiome_course_data), a genome-scale metabolic model of an organism or community that the file does not name: 36 reactions and 15 genes.
The model file names no subsystems; reactions are grouped by the subsystem or pathway that their identifiers have in BiGG, VMH, KEGG or MetaCyc, so a group may be only a fragment of its pathway.

1. Acetyl-CoA carboxylase, EC 6.4.1.2
   Acetyl-CoA + ATP + Bicarbonate → ADP + H+ + Malonyl CoA + Phosphate  (cytosol)
   Genes: k141_104_63 or k141_147_23 or k141_147_24 or k141_72_60 or k141_72_61 or (k141_147_23 and k141_147_24) or (k141_147_23 and k141_147_25) or (k141_147_23 and k141_38_29) or (k141_147_23 and k141_72_62) or (k141_147_24 and k141_72_61) or (k141_147_23 and k141_147_25 and k141_38_29)

2. Malonyl-CoA-ACP transacylase, EC 2.3.1.-, 2.3.1.0, 2.3.1.39, 2.3.1.85, 2.3.1.86
   Acyl carrier protein + Malonyl CoA ⇌ Coenzyme A + Malonyl-[acyl-carrier protein]  (cytosol)
   Genes: k141_89_287 or (k141_195_59 and k141_89_287)

3. Acyl-CoA dehydrogenase (hexanoyl-CoA), EC 1.3.99.3
   Flavin adenine dinucleotide oxidized + Hexanoyl-CoA (n-C6:0CoA) ⇌ Flavin adenine dinucleotide reduced + Trans-Hex-2-enoyl-CoA  (cytosol)
   Genes: k141_168_18

4. 3-hydroxyacyl-CoA dehydratase (3-hydroxyhexanoyl-CoA), EC 4.2.1.17, 4.2.1.74
   (S)-3-Hydroxyhexanoyl-CoA ⇌ H2O + Trans-Hex-2-enoyl-CoA  (cytosol)
   Genes: k141_176_13

5. Acyl-CoA dehydrogenase (octanoyl-CoA), EC 1.3.3.6, 1.3.8.7, 1.3.8.8, 1.3.99.-, 1.3.99.3
   Flavin adenine dinucleotide oxidized + Octanoyl-CoA (n-C8:0CoA) ⇌ Flavin adenine dinucleotide reduced + Trans-Oct-2-enoyl-CoA  (cytosol)
   Genes: k141_168_18

6. 3-hydroxyacyl-CoA dehydratase (3-hydroxyoctanoyl-CoA), EC 4.2.1.17, 4.2.1.74
   (S)-3-Hydroxyoctanoyl-CoA ⇌ H2O + Trans-Oct-2-enoyl-CoA  (cytosol)
   Genes: k141_176_13

7. Acyl-CoA dehydrogenase (decanoyl-CoA), EC 1.3.99.3
   Decanoyl-CoA (n-C10:0CoA) + Flavin adenine dinucleotide oxidized ⇌ Trans-Dec-2-enoyl-CoA + Flavin adenine dinucleotide reduced  (cytosol)
   Genes: k141_168_18

8. 3-hydroxyacyl-CoA dehydratase (3-hydroxydecanoyl-CoA), EC 4.2.1.17, 4.2.1.74
   (S)-3-Hydroxydecanoyl-CoA ⇌ Trans-Dec-2-enoyl-CoA + H2O  (cytosol)
   Genes: k141_176_13

9. Acyl-CoA dehydrogenase (dodecanoyl-CoA), EC 1.3.3.6, 1.3.8.7, 1.3.8.8, 1.3.99.-, 1.3.99.3
   Dodecanoyl-CoA (n-C12:0CoA) + Flavin adenine dinucleotide oxidized ⇌ Trans-Dodec-2-enoyl-CoA + Flavin adenine dinucleotide reduced  (cytosol)
   Genes: k141_168_18

10. 3-hydroxyacyl-CoA dehydratase (3-hydroxydodecanoyl-CoA), EC 4.2.1.17, 4.2.1.74
   (S)-3-Hydroxydodecanoyl-CoA ⇌ Trans-Dodec-2-enoyl-CoA + H2O  (cytosol)
   Genes: k141_176_13

11. Acyl-CoA dehydrogenase (tetradecanoyl-CoA), EC 1.3.3.6, 1.3.8.7, 1.3.8.8, 1.3.8.9, 1.3.99.-, 1.3.99.3
   Flavin adenine dinucleotide oxidized + Tetradecanoyl-CoA (n-C14:0CoA) ⇌ Flavin adenine dinucleotide reduced + Trans-Tetradec-2-enoyl-CoA  (cytosol)
   Genes: k141_168_18

12. 3-cis-2-trans-enoyl-CoA isomerase, EC 5.3.3.8
   Tetradecenoyl-CoA (n-C14:1CoA) ⇌ Trans-Tetradec-2-enoyl-CoA  (cytosol)
   Genes: k141_176_13

13. 3-hydroxyacyl-CoA dehydratase (3-hydroxytetradecanoyl-CoA), EC 4.2.1.17, 4.2.1.74
   (S)-3-Hydroxytetradecanoyl-CoA ⇌ H2O + Trans-Tetradec-2-enoyl-CoA  (cytosol)
   Genes: k141_176_13

14. Acyl-CoA dehydrogenase (hexadecanoyl-CoA), EC 1.3.3.6, 1.3.8.7, 1.3.8.8, 1.3.8.9, 1.3.99.-, 1.3.99.3
   Flavin adenine dinucleotide oxidized + Palmitoyl-CoA (n-C16:0CoA) ⇌ Flavin adenine dinucleotide reduced + Trans-Hexadec-2-enoyl-CoA  (cytosol)
   Genes: k141_168_18

15. 3-cis-2-trans-enoyl-CoA isomerase, EC 5.3.3.8
   Hexadecenoyl-CoA (n-C16:1CoA) ⇌ Trans-Hexadec-2-enoyl-CoA  (cytosol)
   Genes: k141_176_13

16. 3-hydroxyacyl-CoA dehydratase (3-hydroxyhexadecanoyl-CoA), EC 4.2.1.17, 4.2.1.74
   (S)-3-Hydroxyhexadecanoyl-CoA ⇌ H2O + Trans-Hexadec-2-enoyl-CoA  (cytosol)
   Genes: k141_176_13

17. Acyl-CoA dehydrogenase (octadecanoyl-CoA)
   Flavin adenine dinucleotide oxidized + Stearoyl-CoA (n-C18:0CoA) ⇌ Flavin adenine dinucleotide reduced + Trans-Octadec-2-enoyl-CoA  (cytosol)
   Genes: k141_168_18

18. 3-cis-2-trans-enoyl-CoA isomerase, EC 5.3.3.8
   Octadecenoyl-CoA (n-C18:1CoA) ⇌ Trans-Octadec-2-enoyl-CoA  (cytosol)
   Genes: k141_176_13

19. 3-hydroxyacyl-CoA dehydratase (3-hydroxyoctadecanoyl-CoA), EC 4.2.1.134, 4.2.1.17
   (S)-3-Hydroxyoctadecanoyl-CoA ⇌ H2O + Trans-Octadec-2-enoyl-CoA  (cytosol)
   Genes: k141_176_13

20. 3-hydroxyacyl-CoA dehydratase (3-hydroxybutanoyl-CoA), EC 4.2.1.150, 4.2.1.17, 4.2.1.55
   (S)-3-Hydroxybutanoyl-CoA ⇌ Crotonoyl-CoA + H2O  (cytosol)
   Genes: k141_176_13

21. Acyl-CoA dehydrogenase (butanoyl-CoA)
   Crotonoyl-CoA + Flavin adenine dinucleotide reduced → Butanoyl-CoA + Flavin adenine dinucleotide oxidized  (cytosol)
   Genes: k141_168_18 or k141_168_19 or k141_168_20

22. Acetyl-CoA C-acyltransferase (butanoyl-CoA) (r), EC 2.3.1.16, 2.3.1.9
   Acetyl-CoA + Butanoyl-CoA ⇌ 3-Oxohexanoyl-CoA + Coenzyme A  (cytosol)

23. Acyl-CoA dehydrogenase (butanoyl-CoA), EC 1.3.3.6, 1.3.8.1, 1.3.8.7, 1.3.99.-, 1.3.99.3
   Butanoyl-CoA + Flavin adenine dinucleotide oxidized → Crotonoyl-CoA + Flavin adenine dinucleotide reduced  (cytosol)
   Genes: k141_168_18

24. 3-hydroxyacyl-CoA dehydrogenase (acetoacetyl-CoA), EC 1.1.1.35
   (S)-3-Hydroxybutanoyl-CoA + Nicotinamide adenine dinucleotide → Acetoacetyl-CoA + H+ + Nicotinamide adenine dinucleotide - reduced  (cytosol)
   Genes: k141_89_67

25. 3-hydroxyacyl-CoA dehydrogenase (3-oxohexanoyl-CoA), EC 1.1.1.211, 1.1.1.35
   (S)-3-Hydroxyhexanoyl-CoA + Nicotinamide adenine dinucleotide → 3-Oxohexanoyl-CoA + H+ + Nicotinamide adenine dinucleotide - reduced  (cytosol)
   Genes: k141_89_67

26. 3-hydroxyacyl-CoA dehydrogenase (3-oxooctanoyl-CoA), EC 1.1.1.211, 1.1.1.35
   (S)-3-Hydroxyoctanoyl-CoA + Nicotinamide adenine dinucleotide → 3-Oxooctanoyl-CoA + H+ + Nicotinamide adenine dinucleotide - reduced  (cytosol)
   Genes: k141_89_67

27. 3-hydroxyacyl-CoA dehydrogenase (3-oxodecanoyl-CoA), EC 1.1.1.211, 1.1.1.35
   (S)-3-Hydroxydecanoyl-CoA + Nicotinamide adenine dinucleotide → 3-Oxodecanoyl-CoA + H+ + Nicotinamide adenine dinucleotide - reduced  (cytosol)
   Genes: k141_89_67

28. 3-hydroxyacyl-CoA dehydrogenase (3-oxododecanoyl-CoA), EC 1.1.1.211, 1.1.1.35
   (S)-3-Hydroxydodecanoyl-CoA + Nicotinamide adenine dinucleotide → 3-Oxododecanoyl-CoA + H+ + Nicotinamide adenine dinucleotide - reduced  (cytosol)
   Genes: k141_89_67

29. 3-hydroxyacyl-CoA dehydrogenase (3-oxotetradecanoyl-CoA), EC 1.1.1.211, 1.1.1.35
   (S)-3-Hydroxytetradecanoyl-CoA + Nicotinamide adenine dinucleotide → 3-Oxotetradecanoyl-CoA + H+ + Nicotinamide adenine dinucleotide - reduced  (cytosol)
   Genes: k141_89_67

30. Acetyl-CoA C-acyltransferase (3-oxovaleryl-CoA)
   Acetyl-CoA + Propanoyl-CoA ⇌ 3-Ocopentanoyl-CoA + Coenzyme A  (cytosol)

31. 3-hydroxyacyl-CoA dehydrogenase (3-hydroxyacyl-CoA dehydrogenase (3-oxovaleryl-CoA))
   3-Ocopentanoyl-CoA + H+ + Nicotinamide adenine dinucleotide - reduced ⇌ 3-Hydroxypentoyl-CoA + Nicotinamide adenine dinucleotide  (cytosol)
   Genes: k141_89_67

32. 3-hydroxyacyl-CoA dehydratase (3-hydroxypentanoyl-CoA)
   3-Hydroxypentoyl-CoA ⇌ H2O + Pent-2-enoyl-CoA  (cytosol)
   Genes: k141_176_13

33. 3-hydroxyacyl-CoA dehydrogenase (3-oxohexadecanoyl-CoA), EC 1.1.1.211, 1.1.1.35
   3-Oxohexadecanoyl-CoA + H+ + Nicotinamide adenine dinucleotide - reduced ⇌ (S)-3-Hydroxyhexadecanoyl-CoA + Nicotinamide adenine dinucleotide  (cytosol)

34. 3-hydroxyacyl-CoA dehydrogenase (3-oxohexadecanoyl-CoA), EC 1.1.1.211, 1.1.1.35
   (S)-3-Hydroxyhexadecanoyl-CoA + Nicotinamide adenine dinucleotide → 3-Oxohexadecanoyl-CoA + H+ + Nicotinamide adenine dinucleotide - reduced  (cytosol)
   Genes: k141_89_67

35. 3-hydroxyacyl-CoA dehydrogenase (3-oxooctadecanoyl-CoA), peroxisomal, EC 1.1.1.35
   3-Oxooctadecanoyl-CoA + H+ + Nicotinamide adenine dinucleotide - reduced ⇌ (S)-3-Hydroxyoctadecanoyl-CoA + Nicotinamide adenine dinucleotide  (cytosol)

36. 3-hydroxyacyl-CoA dehydrogenase (3-oxooctadecanoyl-CoA), EC 1.1.1.35
   (S)-3-Hydroxyoctadecanoyl-CoA + Nicotinamide adenine dinucleotide → 3-Oxooctadecanoyl-CoA + H+ + Nicotinamide adenine dinucleotide - reduced  (cytosol)
   Genes: k141_176_13

Subsystem: Membrane Lipid Metabolism